De Novo Triacylglycerol Biosynthesis TG(14:0/22:0/16:1(9Z)) (SMP0151095)

Organism: Bos taurus
Category: Metabolite Pathway / Metabolic
Propagated by homology from SMP0016337

Summary:
A triglyceride (TG, triacylglycerol, TAG, or triacylglyceride) is an ester derived from glycerol and three fatty acids. Triglycerides are the main constituents of body fat in humans and other animals, as well as vegetable fat. They are also present in the blood to enable the bidirectional transference of adipose fat and blood glucose from the liver, and are a major component of human skin oils. (Wikipedia) De novo biosynthesis of triglycerides is also known as the phosphatidic acid pathway, and it is mainly associated with the liver and adipose tissue. All membrane-localized enzymes are coloured dark green in the image. First, dihydroxyacetone phosphate (or glycerone phosphate) from glycolysis is used by the cytosolic enzyme glycerol-3-phosphate dehydrogenase [NAD(+)] to synthesize sn-glycerol 3-phosphate. Second, the mitochondrial outer membrane enzyme glycerol-3-phosphate acyltransferase esterifies an acyl-group to the sn-1 position of sn-glycerol 3-phosphate to form 1-acyl-sn-glycerol 3-phosphate (lysophosphatidic acid or LPA). The next three steps are localized to the endoplasmic reticulum membrane. The enzyme 1-acyl-sn-glycerol-3-phosphate acyltransferase converts LPA into phosphatidic acid (1,2-diacyl-sn-glycerol 3-phosphate) by esterifying an acyl-group to the sn-2 position of the glycerol backbone. Next, magnesium-dependent phosphatidate phosphatase catalyzes the conversion of phosphatidic acid into diacylglycerol. Last, the enzyme diacylglycerol O-acyltransferase synthesizes triacylglycerol from diacylglycerol and a fatty acyl-CoA.

Proteins:
Glycerol-3-phosphate dehydrogenase [NAD(+)], cytoplasmic (GPD1, Q5EA88)

Metabolites:
Coenzyme A; DG(14:0/22:0/0:0); Dihydroxyacetone phosphate; Docosanoyl-CoA; Glycerol 3-phosphate; Hydrogen Ion; LysoPA(14:0/0:0); NAD; NADH; PA(14:0/22:0); Palmitoleyl-CoA; Phosphate; Tetradecanoyl-CoA ; TG(14:0/22:0/16:1(9Z)); Water

Reactions among these elements:
1. Dihydroxyacetone phosphate + NADH => Glycerol 3-phosphate + NAD; catalyst: Glycerol-3-phosphate dehydrogenase [NAD(+)], cytoplasmic (GPD1)
2. Tetradecanoyl-CoA  + Glycerol 3-phosphate => Coenzyme A + LysoPA(14:0/0:0); catalyst: Glycerol-3-phosphate acyltransferase (GNPAT), glycerol-3-phosphate acyltransferase
3. LysoPA(14:0/0:0) + Docosanoyl-CoA => Coenzyme A + PA(14:0/22:0); catalyst: 1-Acyl-sn-glycerol-3-phosphate acyltransferase (AGPAT1)
4. PA(14:0/22:0) + Water => DG(14:0/22:0/0:0) + Phosphate; catalyst: Phosphatidate phosphatase
5. DG(14:0/22:0/0:0) + Palmitoleyl-CoA => TG(14:0/22:0/16:1(9Z)) + Coenzyme A; catalyst: Diacylglycerol O-acyltransferase

References:
PMID 16305752, PMID 16276094, PMID 11860120, PMID 19393038, PMID 11827942, PMID 12077321